SRR9220747.asm1 (Gibbons-Lab/2021_microbiome_course_data): Membrane Lipid Metabolism
Organism: an organism or community that the file does not name
12 reactions and 4 genes.
The model file names no subsystems; reactions are grouped by the subsystem or pathway that their identifiers have in BiGG, VMH, KEGG or MetaCyc, so a group may be only a fragment of its pathway.

- Acetyl-CoA + Hexanoyl-CoA (n-C6:0CoA) <-> 3-Oxooctanoyl-CoA + CoA in the cytosol. Acetyl-CoA C-acyltransferase (hexanoyl-CoA) (r) (EC 2.3.1.9), no gene assigned.
- Acetyl-CoA + ATP + Bicarbonate -> ADP + H+ + Malonyl CoA + Phosphate in the cytosol. Acetyl-CoA carboxylase (EC 6.4.1.2), encoded by k141_23_314 or k141_23_315 or (k141_23_314 and k141_23_315).
- Acyl carrier protein + Malonyl CoA <-> CoA + Malonyl-[acyl-carrier protein] in the cytosol. Malonyl-CoA-ACP transacylase (EC 2.3.1.-, 2.3.1.0, 2.3.1.39, 2.3.1.85, 2.3.1.86), encoded by k141_23_316.
- Decanoyl-CoA (n-C10:0CoA) + FAD <-> Trans-Dec-2-enoyl-CoA + FADH2 in the cytosol. Acyl-CoA dehydrogenase (decanoyl-CoA) (EC 1.3.99.3), no gene assigned.
- FAD + Tetradecanoyl-CoA (n-C14:0CoA) <-> FADH2 + Trans-Tetradec-2-enoyl-CoA in the cytosol. Acyl-CoA dehydrogenase (tetradecanoyl-CoA) (EC 1.3.3.6, 1.3.8.7, 1.3.8.8, 1.3.8.9, 1.3.99.-, 1.3.99.3), no gene assigned.
- Tetradecenoyl-CoA (n-C14:1CoA) <-> Trans-Tetradec-2-enoyl-CoA in the cytosol. 3-cis-2-trans-enoyl-CoA isomerase (EC 5.3.3.8), no gene assigned.
- FAD + Palmitoyl-CoA (n-C16:0CoA) <-> FADH2 + Trans-Hexadec-2-enoyl-CoA in the cytosol. Acyl-CoA dehydrogenase (hexadecanoyl-CoA) (EC 1.3.3.6, 1.3.8.7, 1.3.8.8, 1.3.8.9, 1.3.99.-, 1.3.99.3), no gene assigned.
- Hexadecenoyl-CoA (n-C16:1CoA) <-> Trans-Hexadec-2-enoyl-CoA in the cytosol. 3-cis-2-trans-enoyl-CoA isomerase (EC 5.3.3.8), no gene assigned.
- Acetyl-CoA + Oxalate <-> Acetate + Oxalyl-CoA in the cytosol. Acetyl-CoA:oxalate CoA-transferase, encoded by k141_16_71.
- Acetyl-CoA + Propanoyl-CoA <-> 3-Ocopentanoyl-CoA + CoA in the cytosol. Acetyl-CoA C-acyltransferase (3-oxovaleryl-CoA), no gene assigned.
- 3-Ocopentanoyl-CoA + H+ + NADH <-> 3-Hydroxypentoyl-CoA + NAD+ in the cytosol. 3-hydroxyacyl-CoA dehydrogenase (3-hydroxyacyl-CoA dehydrogenase (3-oxovaleryl-CoA)), no gene assigned.
- 3-Hydroxypentoyl-CoA <-> H2O + Pent-2-enoyl-CoA in the cytosol. 3-hydroxyacyl-CoA dehydratase (3-hydroxypentanoyl-CoA), no gene assigned.